Escherichia coli W3110 SEED model (ModelSEED/ProjectNotebooks): Tryptophan synthesis
Organism: Escherichia coli str. K-12 substr. W3110
9 reactions and 6 genes.

1. Chorismate pyruvate-lyase (amino-accepting), EC 4.1.3.27
   L-Glutamine + Chorismate -> Pyruvate + L-Glutamate + H+ + Anthranilate  (cytosol)
   Genes: peg.1225 and peg.1226

2. N-(5-Phospho-D-ribosyl)anthranilate:pyrophosphate, EC 2.4.2.18
   Anthranilate + PRPP -> PPi + N-5-phosphoribosyl-anthranilate  (cytosol)
   Genes: peg.1225

3. N-(5-Phospho-beta-D-ribosyl)anthranilate ketol-isomerase, EC 5.3.1.24
   N-5-phosphoribosyl-anthranilate <-> 1-(2-carboxyphenylamino)-1-deoxyribulose 5-phosphate  (cytosol)
   Genes: peg.1224

4. 1-(2-Carboxyphenylamino)-1-deoxy-D-ribulose-5-phosphate, EC 4.1.1.48
   H+ + 1-(2-carboxyphenylamino)-1-deoxyribulose 5-phosphate -> H2O + CO2 + Indoleglycerol phosphate  (cytosol)
   Genes: peg.1224

5. (1S,2R)-1-C-(indol-3-yl)glycerol 3-phosphate, EC 4.1.2.8
   Indoleglycerol phosphate <-> Glyceraldehyde3-phosphate + indol  (cytosol)
   Genes: peg.1222 and peg.1223

6. L-Serine hydro-lyase (adding indoleglycerol-phosphate), EC 4.2.1.20
   L-Serine + Indoleglycerol phosphate <-> H2O + L-Tryptophan + Glyceraldehyde3-phosphate  (cytosol)
   Genes: peg.1222 and peg.1223

7. L-Serine hydro-lyase (adding indoleglycerol-phosphate), EC 4.2.1.20
   L-Serine + indol <-> H2O + L-Tryptophan  (cytosol)
   Genes: peg.1222 and peg.1223

8. N-(5'-Phospho-D-ribosylformimino)-5-amino-1-, EC 5.3.1.16
   phosphoribosylformiminoaicar-phosphate <-> phosphoribulosylformimino-AICAR-phosphate  (cytosol)
   Genes: peg.1961

9. Chorismate pyruvate-lyase (amino-accepting), EC 4.1.3.27
   NH3 + Chorismate -> H2O + Pyruvate + H+ + Anthranilate  (cytosol)
   Genes: peg.1225 and peg.1226

Genes: peg.1225, peg.1226, peg.1961, peg.1222, peg.1223, peg.1224